Hyphomicrobium-nitrativorans (paromita98/RECONSTRUCTION-OF-GENOME-SCALE-METABOLIC-MODEL): adenosylcobinamideGDP salvage from cobinamide II
Organism: Hyphomicrobium nitrativorans
8 reactions.

reaction | equation | compartment | EC | gene rule | PMID
rxn03535_c0: ATP:cob(I)yrinic acid-a,c-diamide Cobeta-adenosyltransferase | ATP + Cob(I)yrinate diamide <=> Triphosphate + Adenosyl cobyrinate diamide | cytosol | 2.5.1.17 | - | -
rxn05029_c0: ATP:cobinamide Cobeta-adenosyltransferase | ATP + Cobinamide <=> Triphosphate + Adenosyl cobinamide | cytosol | 2.5.1.17 | - | -
rxn08194_c0: ATP:cob(I)alamin Co-beta-adenosyltransferase | ATP + Cbl <=> Triphosphate + Calomide | cytosol | 2.5.1.17 | - | -
rxn03541_c0: adenosylcobinamide amidohydrolase | Adenosylcobyric acid + 1-Aminopropan-2-ol <=> H2O + Adenosyl cobinamide | cytosol | 3.5.1.90 | - | -
rxn04384_c0: adenosylcobyric acid:(R)-1-aminopropan-2-yl phosphate ligase | ATP + Adenosylcobyric acid + (R)-1-Aminopropan-2-yl phosphate => H+ + ADP + Phosphate + Adenosyl cobinamide phosphate | cytosol | 6.3.1.10 | - | -
rxn03537_c0: Adenosyl cobinamide phosphate guanyltransferase | GTP + Adenosyl cobinamide phosphate <=> PPi + Adenosylcobinamide-GDP | cytosol | 2.7.7.62 | - | -
rxn05054_c0: adenosylcobyric acid:(R)-1-aminopropan-2-ol ligase (ADP-forming) | ATP + Adenosylcobyric acid + 1-Aminopropan-2-ol => H+ + ADP + Phosphate + Adenosyl cobinamide | cytosol | 6.3.1.10 | - | -
rxn10091_c0: cob(I)alamin adenosyltransferase | H2O + ATP + Cbl => H+ + Phosphate + PPi + Calomide | cytosol | 2.5.1.17 | - | -